# Cardiolipin Biosynthesis CL(18:2(9Z,12Z)/22:5(4Z,7Z,10Z,13Z,16Z)/14:0/18:2(9Z,12Z)) (SMP0658593)

Organism: Rattus norvegicus
Category: Metabolite Pathway / Metabolic
Propagated by homology from SMP02185

## Summary
Cardiolipin (CL) is an important component of the inner mitochondrial membrane where it constitutes about 20% of the total lipid composition. It is essential for the optimal function of numerous enzymes that are involved in mitochondrial energy metabolism (Wikipedia). Cardiolipin biosynthesis occurs mainly in the mitochondria, but there also exists an alternative synthesis route for CDP-diacylglycerol that takes place in the endoplasmic reticulum. This second route may supplement this pathway. All membrane-localized enzymes are coloured dark green in the image. First, dihydroxyacetone phosphate (or glycerone phosphate) from glycolysis is used by the cytosolic enzyme glycerol-3-phosphate dehydrogenase [NAD(+)] to synthesize sn-glycerol 3-phosphate. Second, the mitochondrial outer membrane enzyme glycerol-3-phosphate acyltransferase esterifies an acyl-group to the sn-1 position of sn-glycerol 3-phosphate to form 1-acyl-sn-glycerol 3-phosphate (lysophosphatidic acid or LPA). Third, the enzyme 1-acyl-sn-glycerol-3-phosphate acyltransferase converts LPA into phosphatidic acid (PA or 1,2-diacyl-sn-glycerol 3-phosphate) by esterifying an acyl-group to the sn-2 position of the glycerol backbone. PA is then transferred to the inner mitochondrial membrane to continue cardiolipin synthesis. Fourth, magnesium-dependent phosphatidate cytidylyltransferase catalyzes the conversion of PA into CDP-diacylglycerol. Fifth, CDP-diacylglycerol--glycerol-3-phosphate 3-phosphatidyltransferase synthesizes phosphatidylglycerophosphate (PGP). Sixth, phosphatidylglycerophosphatase and protein-tyrosine phosphatase dephosphorylates PGP to form phosphatidylglycerol (PG). Last, cardiolipin synthase catalyzes the synthesis of cardiolipin by transferring a phosphatidyl group from a second CDP-diacylglycerol to PG. It requires a divalent metal cation cofactor.

## References
PMID 15057822, PMID 22673903, PMID 15489334, PMID 15632090